Tetrahydrobiopterin metabolism in Bacillus cereus HuB5 5
Subsystem of AGORA2 Bacillus cereus HuB5 5, a genome-scale metabolic model of Bacillus cereus HuB5 5, version 2.01. It holds 5 reactions and 8 genes.

reaction | equation | compartment | EC | gene rule | PMID
GTP Cyclohydrolase I | GTP + H2O => 7,8-dihydroneopterin 3-triphosphate(4-) + Formate + H+ | cytosol | 3.5.4.16 | 1053212.3.1352_1.peg | -
6-Pyruvoyltetrahydropterin Synthase | 7,8-dihydroneopterin 3-triphosphate(4-) => 6-pyruvoyl-5,6,7,8-tetrahydropterin + triphosphate(5-) | cytosol | 4.2.3.12 | WP_000368413.1 | -
Tetrahydrobiopterin-4A-Carbinolamine Dehydratase | 4a-hydroxytetrahydrobiopterin => 6,7-dihydrobiopterin + H2O | cytosol | - | WP_000979552.1 or IGO_RS20540 | -
6, 7-Dihydropteridine Reductase | 6,7-dihydrobiopterin + H+ + NADH => NAD+ + 5,6,7,8-tetrahydrobiopterin | cytosol | 1.5.1.34 | IGO_RS15210 or IGO_RS14020 or WP_002093365.1 or WP_000549369.1 | -
NADPH:6, 7-Dihydropteridine Oxidoreductase Ec:1.5.1.34 | 6,7-dihydrobiopterin + H+ + NADPH => NADP+ + 5,6,7,8-tetrahydrobiopterin | cytosol | - | IGO_RS14020 or IGO_RS15210 or WP_002093365.1 or WP_000549369.1 | -